# Cardiolipin Biosynthesis CL(15:0/i-16:0/18:2(9Z,11Z)/a-21:0) (SMP0205181)

Organism: Homo sapiens
Category: Metabolic

## Summary
Cardiolipin (CL) is an important component of the inner mitochondrial membrane where it constitutes about 20% of the total lipid composition. It is essential for the optimal function of numerous enzymes that are involved in mitochondrial energy metabolism (Wikipedia). Cardiolipin biosynthesis occurs mainly in the mitochondria, but there also exists an alternative synthesis route for CDP-diacylglycerol that takes place in the endoplasmic reticulum. This second route may supplement this pathway. All membrane-localized enzymes are coloured dark green in the image. First, dihydroxyacetone phosphate (or glycerone phosphate) from glycolysis is used by the cytosolic enzyme glycerol-3-phosphate dehydrogenase [NAD(+)] to synthesize sn-glycerol 3-phosphate. Second, the mitochondrial outer membrane enzyme glycerol-3-phosphate acyltransferase esterifies an acyl-group to the sn-1 position of sn-glycerol 3-phosphate to form 1-acyl-sn-glycerol 3-phosphate (lysophosphatidic acid or LPA). Third, the enzyme 1-acyl-sn-glycerol-3-phosphate acyltransferase converts LPA into phosphatidic acid (PA or 1,2-diacyl-sn-glycerol 3-phosphate) by esterifying an acyl-group to the sn-2 position of the glycerol backbone. PA is then transferred to the inner mitochondrial membrane to continue cardiolipin synthesis. Fourth, magnesium-dependent phosphatidate cytidylyltransferase catalyzes the conversion of PA into CDP-diacylglycerol. Fifth, CDP-diacylglycerol--glycerol-3-phosphate 3-phosphatidyltransferase synthesizes phosphatidylglycerophosphate (PGP). Sixth, phosphatidylglycerophosphatase and protein-tyrosine phosphatase dephosphorylates PGP to form phosphatidylglycerol (PG). Last, cardiolipin synthase catalyzes the synthesis of cardiolipin by transferring a phosphatidyl group from a second CDP-diacylglycerol to PG. It requires a divalent metal cation cofactor.

## Proteins
Glycerol-3-phosphate dehydrogenase [NAD(+)], cytoplasmic (GPD1, P21695); 1-Acyl-sn-glycerol-3-phosphate acyltransferase epsilon (AGPAT5, Q9NUQ2); Phosphatidate cytidylyltransferase 2 (CDS2, O95674); CDP-diacylglycerol--glycerol-3-phosphate 3-phosphatidyltransferase, mitochondrial (PGS1, Q32NB8); Phosphatidylglycerophosphatase and protein-tyrosine phosphatase 1 (PTPMT1, Q8WUK0); Cardiolipin synthase (CRLS1, Q9UJA2); Glycerol-3-phosphate acyltransferase

## Genes in the diagram
GPAM

## Metabolites
CDP-DG(18:2(9Z,11Z)/a-21:0); Coenzyme A; Cytidine monophosphate; Cytidine triphosphate; Dihydroxyacetone phosphate; Glycerol 3-phosphate; Hydrogen Ion; Isohexadecanoyl-CoA; LysoPA(15:0/0:0); NAD; NADH; Pentadecanoyl-CoA; PG(16:0/16:0); Phosphate; Pyrophosphate; Water

## Reactions among these elements
1. Dihydroxyacetone phosphate + NADH => Glycerol 3-phosphate + NAD; enzyme: Glycerol-3-phosphate dehydrogenase [NAD(+)], cytoplasmic (GPD1)
2. Pentadecanoyl-CoA + Glycerol 3-phosphate => Coenzyme A + LysoPA(15:0/0:0); enzyme: Glycerol-3-phosphate acyltransferase (GPAM), glycerol-3-phosphate acyltransferase

## References
PMID 16678169, PMID 21173190, PMID 22409430, PMID 16460752, PMID 24549054, PMID 7772607, PMID 14702039, PMID 17974005